One subsystem of Results_151015_negative_control_0.25_iMM904_NADcorrected_1127_FTHFLm_YPD (tlawrence3/Tasmanian-Devil), a genome-scale metabolic model of Saccharomyces cerevisiae S288C: 17 reactions and 20 genes.
The model file names no subsystems; reactions are grouped by the subsystem or pathway that their identifiers have in BiGG, VMH, KEGG or MetaCyc, so a group may be only a fragment of its pathway.

reaction | equation | compartment | EC | gene rule | PMID
CDP Diacylglycerol synthetase  yeast specific  mitochondrial | CTP + H + 0.01 Phosphatidate yeast specific <=> 0.01 CDPdiacylglycerol yeast specific + Diphosphate | mitochondrion | - | CDS1 [YBR029C] | -
Phosphatidylserine synthase  yeast specific  mitochondrial | 0.01 CDPdiacylglycerol yeast specific + L_Serine <=> CMP + H + 0.01 phosphatidylserine yeast specific | mitochondrion | - | CHO1 [YER026C] | -
Phosphatidylserine decarboxylase  yeast specific  mitochondrial | H + 0.01 phosphatidylserine yeast specific => CO2 + 0.01 phosphatidylethanolamine yeast specific | mitochondrion | - | PSD1 [YNL169C] | -
Glycerol 3 phosphate acyltransferase  glycerol 3 phosphate   yeast specific | 0.02 Decanoyl CoA n C100CoA + 0.06 Dodecanoyl CoA n C120CoA + Glycerol 3 phosphate + 0.17 Hexadecenoyl CoA n C161CoA + 0.09 Octadecynoyl CoA n C182CoA + 0.24 Octadecenoyl CoA n C181CoA + 0.27 Palmitoyl CoA n C160CoA + 0.05 Stearoyl CoA n C180CoA + 0.1 Tetradecanoyl CoA n C140CoA => 0.01 1 Acyl sn glycerol 3 phosphate + Coenzyme_A | cytosol | - | GPT2 [YKR067W] or SCT1 [YBL011W] | -
1 Acyl glycerol 3 phosphate acyltransferase  yeast specific | 0.01 1 Acyl sn glycerol 3 phosphate + 0.02 Decanoyl CoA n C100CoA + 0.06 Dodecanoyl CoA n C120CoA + 0.17 Hexadecenoyl CoA n C161CoA + 0.09 Octadecynoyl CoA n C182CoA + 0.24 Octadecenoyl CoA n C181CoA + 0.27 Palmitoyl CoA n C160CoA + 0.05 Stearoyl CoA n C180CoA + 0.1 Tetradecanoyl CoA n C140CoA => Coenzyme_A + 0.01 Phosphatidate yeast specific | cytosol | - | SLC1 [YDL052C] | -
Diacylglycerol pyrophosphate phosphatase  yeast specific | H2O + 0.01 Phosphatidate yeast specific => 0.01 1 2 Diacylglycerol yeast specific + Phosphate | cytosol | - | LPP1 [YDR503C] or DPP1 [YDR284C] | -
Diacylglycerol cholinephosphotransferase  yeast specific | 0.01 1 2 Diacylglycerol yeast specific + CDPcholine => CMP + H + 0.01 Phosphatidylcholine yeast specific | cytosol | - | CPT1 [YNL130C] or EPT1 [YHR123W] | -
CDP Diacylglycerol synthetase  yeast specific | CTP + H + 0.01 Phosphatidate yeast specific <=> 0.01 CDPdiacylglycerol yeast specific + Diphosphate | cytosol | - | CDS1 [YBR029C] | -
Phosphatidylinositol synthase  yeast specific | 0.01 CDPdiacylglycerol yeast specific + myo_Inositol => CMP + H + 0.01 phosphatidyl 1D myo inositol yeast specific | cytosol | - | PIS1 [YPR113W] | -
Phosphatidylserine synthase  yeast specific | 0.01 CDPdiacylglycerol yeast specific + L_Serine <=> CMP + H + 0.01 phosphatidylserine yeast specific | cytosol | - | CHO1 [YER026C] | -
Lyso phosphatidylcholine acyltransferase acyltransferase  yeast specific | 0.01 1 Acyl sn glycerol 3 phosphocholine yeast specific + 0.02 Decanoyl CoA n C100CoA + 0.06 Dodecanoyl CoA n C120CoA + 0.17 Hexadecenoyl CoA n C161CoA + 0.09 Octadecynoyl CoA n C182CoA + 0.24 Octadecenoyl CoA n C181CoA + 0.27 Palmitoyl CoA n C160CoA + 0.05 Stearoyl CoA n C180CoA + 0.1 Tetradecanoyl CoA n C140CoA => Coenzyme_A + 0.01 Phosphatidylcholine yeast specific | cytosol | - | TAZ1 [YPR140W] | -
Phosphatidylethanolamine N methyltransferase  yeast specific | S Adenosyl L methionine + 0.01 phosphatidylethanolamine yeast specific => S Adenosyl L homocysteine + H + 0.01 Phosphatidyl N methylethanolamine yeast specific | cytosol | - | CHO2 [YGR157W] | -
Methylene fatty acyl phospholipid synthase  yeast specific | S Adenosyl L methionine + 0.01 Phosphatidyl N methylethanolamine yeast specific => S Adenosyl L homocysteine + H + 0.01 Phosphatidyl N dimethylethanolamine | cytosol | - | OPI3 [YJR073C] | -
Phosphatidyl N methylethanolamine N methyltransferase  yeast specific | S Adenosyl L methionine + 0.01 Phosphatidyl N dimethylethanolamine => S Adenosyl L homocysteine + H + 0.01 Phosphatidylcholine yeast specific | cytosol | - | OPI3 [YJR073C] | -
Phosphatidylserine decarboxylase  yeast specific  vacuolar | H + 0.01 phosphatidylserine yeast specific => CO2 + 0.01 phosphatidylethanolamine yeast specific | vacuole | - | PSD2 [YGR170W] | -
1 phosphatidylinositol 4 5 bisphosphate 5 phosphatase  yeast specific | H2O + 0.01 1 Phosphatidyl D myo inositol 4 5 bisphosphate yeast specific => Phosphate + 0.01 phosphatidyl 1D myo 4 inositol yeast specific | cytosol | - | INP52 [YNL106C] or INP53 [YOR109W] or INP54 [YOL065C] or INP51 [YIL002C] | -
Phosphatidylinositol 4 phosphate 5 kinase  yeast specfic | ATP + 0.01 phosphatidyl 1D myo 4 inositol yeast specific => ADP + H + 0.01 1 Phosphatidyl D myo inositol 4 5 bisphosphate yeast specific | cytosol | - | MSS4 [YDR208W] | -

Subsystem: Phospholipid Biosynthesis